One subsystem of Path2Models BMID000000140243, a genome-scale metabolic model of Legionella longbeachae serogroup 1 (strain NSW150): 1 reaction and 4 genes.
The model assigns no subsystems; reactions are grouped by the KEGG pathway of their KEGG reaction, so a group may be only a fragment of its pathway. Arrows are two-way because the pipeline did not curate directions.

- H(+) + malonyl-CoA(5-) + ADP + phosphate ⇌ acetyl-CoA(4-) + ATP + bicarbonate in the intracellular. Acetyl-CoA:carbon-dioxide ligase (ADP-forming) (EC 6.4.1.2), encoded by LLO_RS10535 or accD or accB or accC.

Genes: LLO_RS10535, accD, accB, accC

Subsystem: Tetracycline biosynthesis